One subsystem of iYL1228 strain model KP12783, a genome-scale metabolic model of Klebsiella pneumoniae strain KP12783: 88 reactions and 92 genes.

1. 1,3-propanediol transporter (facilitated diffusion, periplasm)
   1,3-Propanediol [periplasm] ⇌ 1,3-Propanediol [cytosol]

2. 2,3-diaminopropionate transport in via proton symport
   2,3-diaminopropionate [periplasm] + H+ [periplasm] → 2,3-diaminopropionate [cytosol] + H+ [cytosol]

3. Adenine transport via proton symport (reversible) (periplasm)
   Adenine [periplasm] + H+ [periplasm] ⇌ Adenine [cytosol] + H+ [cytosol]
   Genes: yicE

4. Cytosine transport in via proton symport (periplasm)
   Cytosine [periplasm] + H+ [periplasm] → Cytosine [cytosol] + H+ [cytosol]
   Genes: KPN_00633

5. D-cysteine uptake via ABC system (periplasm)
   ATP C10H12N5O13P3 [cytosol] + D-Cysteine [periplasm] + H2O [cytosol] → ADP C10H12N5O10P2 [cytosol] + D-Cysteine [cytosol] + H+ [cytosol] + Phosphate [cytosol]

6. Dihydroxyacetone transport via facilitated diffusion (periplasm)
   Dihydroxyacetone [periplasm] ⇌ Dihydroxyacetone [cytosol]

7. Guanine transport in via proton symport (periplasm)
   Guanine [periplasm] + H+ [periplasm] → Guanine [cytosol] + H+ [cytosol]
   Genes: yicE

8. S-methylmethionine permease (periplasm)
   H+ [periplasm] + S-Methyl-L-methionine [periplasm] → H+ [cytosol] + S-Methyl-L-methionine [cytosol]
   Genes: mmuP

9. Mannitol transport via PEP:Pyr PTS (periplasm)
   D-Mannitol [periplasm] + Phosphoenolpyruvate [cytosol] → D-Mannitol 1-phosphate [cytosol] + Pyruvate [cytosol]
   Genes: ptsI and mtlA and ptsH

10. Manganese (Mn+2) transport in via proton symport (periplasm)
   H+ [periplasm] + Manganese [periplasm] → H+ [cytosol] + Manganese [cytosol]
   Genes: mntH

11. Methanesulfonate transport via ABC system (periplasm)
   ATP C10H12N5O13P3 [cytosol] + H2O [cytosol] + Methanesulfonate [periplasm] → ADP C10H12N5O10P2 [cytosol] + H+ [cytosol] + Methanesulfonate [cytosol] + Phosphate [cytosol]
   Genes: ssuA and ssuC and ssuB

12. Nitrious oxide transport (diffusion)
   Nitrous oxide [periplasm] ⇌ Nitrous oxide [cytosol]
   Genes: KPN_SPONT

13. Nicotinic acid uptake (periplasm)
   Nicotinate [periplasm] → Nicotinate [cytosol]

14. NMN permease (periplasm)
   NMN C11H14N2O8P [periplasm] → NMN C11H14N2O8P [cytosol]
   Genes: pnuC

15. NO transport (diffusion)
   Nitric oxide [periplasm] ⇌ Nitric oxide [cytosol]
   Genes: KPN_SPONT

16. Ornithine transport via ABC system (periplasm), EC 3.6.3.21
   ATP C10H12N5O13P3 [cytosol] + H2O [cytosol] + Ornithine [periplasm] → ADP C10H12N5O10P2 [cytosol] + H+ [cytosol] + Ornithine [cytosol] + Phosphate [cytosol]
   Genes: argT and hisQ and hisM and hisP

17. Orotate transport via proton symport (2 H) (periplasm)
   2 H+ [periplasm] + Orotate C5H3N2O4 [periplasm] → 2 H+ [cytosol] + Orotate C5H3N2O4 [cytosol]
   Genes: dctA

18. Phosphatidate transport via ABC system (n-C12:0, periplasm)
   ATP C10H12N5O13P3 [cytosol] + H2O [cytosol] + 1,2-didodecanoyl-sn-glycerol 3-phosphate [cytosol] → ADP C10H12N5O10P2 [cytosol] + H+ [cytosol] + 1,2-didodecanoyl-sn-glycerol 3-phosphate [periplasm] + Phosphate [cytosol]
   Genes: msbA

19. Phosphatidate transport via ABC system (n-C14:0, periplasm)
   ATP C10H12N5O13P3 [cytosol] + H2O [cytosol] + 1,2-ditetradecanoyl-sn-glycerol 3-phosphate [cytosol] → ADP C10H12N5O10P2 [cytosol] + H+ [cytosol] + 1,2-ditetradecanoyl-sn-glycerol 3-phosphate [periplasm] + Phosphate [cytosol]
   Genes: msbA

20. Phosphatidate transport via ABC system (n-C14:1, periplasm)
   ATP C10H12N5O13P3 [cytosol] + H2O [cytosol] + 1,2-ditetradec-7-enoyl-sn-glycerol 3-phosphate [cytosol] → ADP C10H12N5O10P2 [cytosol] + H+ [cytosol] + 1,2-ditetradec-7-enoyl-sn-glycerol 3-phosphate [periplasm] + Phosphate [cytosol]
   Genes: msbA

21. Phosphatidate transport via ABC system (n-C16:0, periplasm)
   ATP C10H12N5O13P3 [cytosol] + H2O [cytosol] + 1,2-dihexadecanoyl-sn-glycerol 3-phosphate [cytosol] → ADP C10H12N5O10P2 [cytosol] + H+ [cytosol] + 1,2-dihexadecanoyl-sn-glycerol 3-phosphate [periplasm] + Phosphate [cytosol]
   Genes: msbA

22. Phosphatidate transport via ABC system (n-C16:1, periplasm)
   ATP C10H12N5O13P3 [cytosol] + H2O [cytosol] + 1,2-dihexadec-9-enoyl-sn-glycerol 3-phosphate [cytosol] → ADP C10H12N5O10P2 [cytosol] + H+ [cytosol] + 1,2-dihexadec-9-enoyl-sn-glycerol 3-phosphate [periplasm] + Phosphate [cytosol]
   Genes: msbA

23. Phosphatidate transport via ABC system (n-C18:0, periplasm)
   ATP C10H12N5O13P3 [cytosol] + H2O [cytosol] + 1,2-dioctadecanoyl-sn-glycerol 3-phosphate [cytosol] → ADP C10H12N5O10P2 [cytosol] + H+ [cytosol] + 1,2-dioctadecanoyl-sn-glycerol 3-phosphate [periplasm] + Phosphate [cytosol]
   Genes: msbA

24. Phosphatidate transport via ABC system (n-C18:1, periplasm)
   ATP C10H12N5O13P3 [cytosol] + H2O [cytosol] + 1,2-dioctadec-11-enoyl-sn-glycerol 3-phosphate [cytosol] → ADP C10H12N5O10P2 [cytosol] + H+ [cytosol] + 1,2-dioctadec-11-enoyl-sn-glycerol 3-phosphate [periplasm] + Phosphate [cytosol]
   Genes: msbA

25. Phosphatidylethanolamine transport via ABC system (n-C12:0, periplasm)
   ATP C10H12N5O13P3 [cytosol] + H2O [cytosol] + Phosphatidylethanolamine (didodecanoyl, n-C12:0) [cytosol] → ADP C10H12N5O10P2 [cytosol] + H+ [cytosol] + Phosphatidylethanolamine (didodecanoyl, n-C12:0) [periplasm] + Phosphate [cytosol]
   Genes: msbA

26. Phosphatidylethanolamine transport via ABC system (n-C14:0, periplasm)
   ATP C10H12N5O13P3 [cytosol] + H2O [cytosol] + Phosphatidylethanolamine (ditetradecanoyl, n-C14:0) [cytosol] → ADP C10H12N5O10P2 [cytosol] + H+ [cytosol] + Phosphatidylethanolamine (ditetradecanoyl, n-C14:0) [periplasm] + Phosphate [cytosol]
   Genes: msbA

27. Phosphatidylethanolamine transport via ABC system (n-C14:1, periplasm)
   ATP C10H12N5O13P3 [cytosol] + H2O [cytosol] + Phosphatidylethanolamine (ditetradec-7-enoyl, n-C14:1) [cytosol] → ADP C10H12N5O10P2 [cytosol] + H+ [cytosol] + Phosphatidylethanolamine (ditetradec-7-enoyl, n-C14:1) [periplasm] + Phosphate [cytosol]
   Genes: msbA

28. Phosphatidylethanolamine transport via ABC system (n-C16:0, periplasm)
   ATP C10H12N5O13P3 [cytosol] + H2O [cytosol] + Phosphatidylethanolamine (dihexadecanoyl, n-C16:0) [cytosol] → ADP C10H12N5O10P2 [cytosol] + H+ [cytosol] + Phosphatidylethanolamine (dihexadecanoyl, n-C16:0) [periplasm] + Phosphate [cytosol]
   Genes: msbA

29. Phosphatidylethanolamine transport via ABC system (n-C16:1, periplasm)
   ATP C10H12N5O13P3 [cytosol] + H2O [cytosol] + Phosphatidylethanolamine (dihexadec-9enoyl, n-C16:1) [cytosol] → ADP C10H12N5O10P2 [cytosol] + H+ [cytosol] + Phosphatidylethanolamine (dihexadec-9enoyl, n-C16:1) [periplasm] + Phosphate [cytosol]
   Genes: msbA

30. Phosphatidylethanolamine transport via ABC system (n-C18:0, periplasm)
   ATP C10H12N5O13P3 [cytosol] + H2O [cytosol] + Phosphatidylethanolamine (dioctadecanoyl, n-C18:0) [cytosol] → ADP C10H12N5O10P2 [cytosol] + H+ [cytosol] + Phosphatidylethanolamine (dioctadecanoyl, n-C18:0) [periplasm] + Phosphate [cytosol]
   Genes: msbA

31. Phosphatidylethanolamine transport via ABC system (n-C18:1, periplasm)
   ATP C10H12N5O13P3 [cytosol] + H2O [cytosol] + Phosphatidylethanolamine (dioctadec-11-enoyl, n-C18:1) [cytosol] → ADP C10H12N5O10P2 [cytosol] + H+ [cytosol] + Phosphatidylethanolamine (dioctadec-11-enoyl, n-C18:1) [periplasm] + Phosphate [cytosol]
   Genes: msbA

32. Phosphatidylglycerol transport via ABC system (n-C12:0, periplasm)
   ATP C10H12N5O13P3 [cytosol] + H2O [cytosol] + Phosphatidylglycerol (didodecanoyl, n-C12:0) [cytosol] → ADP C10H12N5O10P2 [cytosol] + H+ [cytosol] + Phosphatidylglycerol (didodecanoyl, n-C12:0) [periplasm] + Phosphate [cytosol]
   Genes: msbA

33. Phosphatidylglycerol transport via ABC system (n-C14:0, periplasm)
   ATP C10H12N5O13P3 [cytosol] + H2O [cytosol] + Phosphatidylglycerol (ditetradecanoyl, n-C14:0) [cytosol] → ADP C10H12N5O10P2 [cytosol] + H+ [cytosol] + Phosphatidylglycerol (ditetradecanoyl, n-C14:0) [periplasm] + Phosphate [cytosol]
   Genes: msbA

34. Phosphatidylglycerol transport via ABC system (n-C14:1, periplasm)
   ATP C10H12N5O13P3 [cytosol] + H2O [cytosol] + Phosphatidylglycerol (ditetradec-7-enoyl, n-C14:1) [cytosol] → ADP C10H12N5O10P2 [cytosol] + H+ [cytosol] + Phosphatidylglycerol (ditetradec-7-enoyl, n-C14:1) [periplasm] + Phosphate [cytosol]
   Genes: msbA

35. Phosphatidylglycerol transport via ABC system (n-C16:0, periplasm)
   ATP C10H12N5O13P3 [cytosol] + H2O [cytosol] + Phosphatidylglycerol (dihexadecanoyl, n-C16:0) [cytosol] → ADP C10H12N5O10P2 [cytosol] + H+ [cytosol] + Phosphatidylglycerol (dihexadecanoyl, n-C16:0) [periplasm] + Phosphate [cytosol]
   Genes: msbA

36. Phosphatidylglycerol transport via ABC system (n-C16:1, periplasm)
   ATP C10H12N5O13P3 [cytosol] + H2O [cytosol] + Phosphatidylglycerol (dihexadec-9-enoyl, n-C16:1) [cytosol] → ADP C10H12N5O10P2 [cytosol] + H+ [cytosol] + Phosphatidylglycerol (dihexadec-9-enoyl, n-C16:1) [periplasm] + Phosphate [cytosol]
   Genes: msbA

37. Phosphatidylglycerol transport via ABC system (n-C18:0, periplasm)
   ATP C10H12N5O13P3 [cytosol] + H2O [cytosol] + Phosphatidylglycerol (dioctadecanoyl, n-C18:0) [cytosol] → ADP C10H12N5O10P2 [cytosol] + H+ [cytosol] + Phosphatidylglycerol (dioctadecanoyl, n-C18:0) [periplasm] + Phosphate [cytosol]
   Genes: msbA

38. Phosphatidylglycerol transport via ABC system (n-C18:1, periplasm)
   ATP C10H12N5O13P3 [cytosol] + H2O [cytosol] + Phosphatidylglycerol (dioctadec-11-enoyl, n-C18:1) [cytosol] → ADP C10H12N5O10P2 [cytosol] + H+ [cytosol] + Phosphatidylglycerol (dioctadec-11-enoyl, n-C18:1) [periplasm] + Phosphate [cytosol]
   Genes: msbA

39. Phosphatidylglycerophosphate transport via ABC system (n-C12:0, periplasm)
   ATP C10H12N5O13P3 [cytosol] + H2O [cytosol] + Phosphatidylglycerophosphate (didodecanoyl, n-C12:0) [cytosol] → ADP C10H12N5O10P2 [cytosol] + H+ [cytosol] + Phosphatidylglycerophosphate (didodecanoyl, n-C12:0) [periplasm] + Phosphate [cytosol]
   Genes: msbA

40. Phosphatidylglycerophosphate transport via ABC system (n-C14:0, periplasm)
   ATP C10H12N5O13P3 [cytosol] + H2O [cytosol] + Phosphatidylglycerophosphate (ditetradecanoyl, n-C14:0) [cytosol] → ADP C10H12N5O10P2 [cytosol] + H+ [cytosol] + Phosphatidylglycerophosphate (ditetradecanoyl, n-C14:0) [periplasm] + Phosphate [cytosol]
   Genes: msbA

41. Phosphatidylglycerophosphate transport via ABC system (n-C14:1, periplasm)
   ATP C10H12N5O13P3 [cytosol] + H2O [cytosol] + Phosphatidylglycerophosphate (ditetradec-7-enoyl, n-C14:1) [cytosol] → ADP C10H12N5O10P2 [cytosol] + H+ [cytosol] + Phosphatidylglycerophosphate (ditetradec-7-enoyl, n-C14:1) [periplasm] + Phosphate [cytosol]
   Genes: msbA

42. Phosphatidylglycerophosphate transport via ABC system (n-C16:0, periplasm)
   ATP C10H12N5O13P3 [cytosol] + H2O [cytosol] + Phosphatidylglycerophosphate (dihexadecanoyl, n-C16:0) [cytosol] → ADP C10H12N5O10P2 [cytosol] + H+ [cytosol] + Phosphatidylglycerophosphate (dihexadecanoyl, n-C16:0) [periplasm] + Phosphate [cytosol]
   Genes: msbA

43. Phosphatidylglycerophosphate transport via ABC system (n-C16:1, periplasm)
   ATP C10H12N5O13P3 [cytosol] + H2O [cytosol] + Phosphatidylglycerophosphate (dihexadec-9-enoyl, n-C16:1) [cytosol] → ADP C10H12N5O10P2 [cytosol] + H+ [cytosol] + Phosphatidylglycerophosphate (dihexadec-9-enoyl, n-C16:1) [periplasm] + Phosphate [cytosol]
   Genes: msbA

44. Phosphatidylglycerophosphate transport via ABC system (n-C18:0, periplasm)
   ATP C10H12N5O13P3 [cytosol] + H2O [cytosol] + Phosphatidylglycerophosphate (dioctadecanoyl, n-C18:0) [cytosol] → ADP C10H12N5O10P2 [cytosol] + H+ [cytosol] + Phosphatidylglycerophosphate (dioctadecanoyl, n-C18:0) [periplasm] + Phosphate [cytosol]
   Genes: msbA

45. Phosphatidylglycerophosphate transport via ABC system (n-C18:1, periplasm)
   ATP C10H12N5O13P3 [cytosol] + H2O [cytosol] + Phosphatidylglycerophosphate (dioctadec-11-enoyl, n-C18:1) [cytosol] → ADP C10H12N5O10P2 [cytosol] + H+ [cytosol] + Phosphatidylglycerophosphate (dioctadec-11-enoyl, n-C18:1) [periplasm] + Phosphate [cytosol]
   Genes: msbA

46. Protoheme transport via ABC system (periplasm), EC 3.6.3.41
   ATP C10H12N5O13P3 [cytosol] + H2O [cytosol] + Protoheme C34H30FeN4O4 [cytosol] → ADP C10H12N5O10P2 [cytosol] + H+ [cytosol] + Protoheme C34H30FeN4O4 [periplasm] + Phosphate [cytosol]
   Genes: ccmB and ccmA and ccmC

47. L-phenylalanine reversible transport via proton symport (periplasm)
   H+ [periplasm] + L-Phenylalanine [periplasm] ⇌ H+ [cytosol] + L-Phenylalanine [cytosol]
   Genes: KPN_00537 or aroP

48. Pantothenate sodium symporter (periplasm)
   Sodium [periplasm] + (R)-Pantothenate [periplasm] → Sodium [cytosol] + (R)-Pantothenate [cytosol]
   Genes: panF

49. Propanal transport via channel (periplasm)
   Propanal [cytosol] ⇌ Propanal [periplasm]

50. Na+/Propionate symporter (periplasm)
   Sodium [periplasm] + Propionate (n-C3:0) [periplasm] → Sodium [cytosol] + Propionate (n-C3:0) [cytosol]
   Genes: putP

51. 3-phenylpropionate transport via proton symport, reversible (periplasm)
   H+ [periplasm] + Phenylpropanoate [periplasm] ⇌ H+ [cytosol] + Phenylpropanoate [cytosol]
   Genes: hcaT

52. L-Prolinylglycine (Pro-Gly) transport via ABC system (periplasm)
   ATP C10H12N5O13P3 [cytosol] + H2O [cytosol] + L-Prolinylglycine [periplasm] → ADP C10H12N5O10P2 [cytosol] + H+ [cytosol] + Phosphate [cytosol] + L-Prolinylglycine [cytosol]
   Genes: dppD and dppF and dppA and dppB and dppC

53. L-proline transport via ABC system (periplasm)
   ATP C10H12N5O13P3 [cytosol] + H2O [cytosol] + L-Proline [periplasm] → ADP C10H12N5O10P2 [cytosol] + H+ [cytosol] + Phosphate [cytosol] + L-Proline [cytosol]
   Genes: proW and proV and proX

54. L-proline reversible transport via proton symport (periplasm)
   H+ [periplasm] + L-Proline [periplasm] ⇌ H+ [cytosol] + L-Proline [cytosol]
   Genes: proP

55. Na+/Proline-L symporter (periplasm)
   Sodium [periplasm] + L-Proline [periplasm] → Sodium [cytosol] + L-Proline [cytosol]
   Genes: putP

56. Putrescine transport via ABC system (periplasm), EC 3.6.3.31
   ATP C10H12N5O13P3 [cytosol] + H2O [cytosol] + Putrescine [periplasm] → ADP C10H12N5O10P2 [cytosol] + H+ [cytosol] + Phosphate [cytosol] + Putrescine [cytosol]
   Genes: (potH and potG and potI and potF) or (ydcT and ydcV and ydcS and ydcU) or (potA and potC and potB and potD)

57. Putrescine transport in via proton symport
   H+ [periplasm] + Putrescine [periplasm] → H+ [cytosol] + Putrescine [cytosol]
   Genes: KPN_01022

58. D-ribose transport via ABC system (periplasm), EC 3.6.3.17
   ATP C10H12N5O13P3 [cytosol] + H2O [cytosol] + D-Ribose [periplasm] → ADP C10H12N5O10P2 [cytosol] + H+ [cytosol] + Phosphate [cytosol] + D-Ribose [cytosol]
   Genes: (rbsD and rbsB and rbsA and rbsC) or (yjfF and ytfQ and ytfT and ytfR)

59. L-rhamnose transport via proton symport (periplasm)
   H+ [periplasm] + L-Rhamnose [periplasm] → H+ [cytosol] + L-Rhamnose [cytosol]
   Genes: rhaT

60. D-sorbitol transport via PEP:Pyr PTS (periplasm)
   Phosphoenolpyruvate [cytosol] + D-Sorbitol [periplasm] → Pyruvate [cytosol] + D-Sorbitol 6-phosphate [cytosol]
   Genes: srlA and srlE and ptsI and srlB and ptsH

61. L-serine reversible transport via proton symport (periplasm)
   H+ [periplasm] + L-Serine [periplasm] ⇌ H+ [cytosol] + L-Serine [cytosol]
   Genes: sdaC or tdcC

62. L-serine via sodium symport (periplasm)
   Sodium [periplasm] + L-Serine [periplasm] → Sodium [cytosol] + L-Serine [cytosol]
   Genes: ygjU

63. Shikimate transport in via proton symport (periplasm)
   H+ [periplasm] + Shikimate [periplasm] → H+ [cytosol] + Shikimate [cytosol]
   Genes: shiA

64. Spermidine transport via ABC system (periplasm), EC 3.6.3.31
   ATP C10H12N5O13P3 [cytosol] + H2O [cytosol] + Spermidine [periplasm] → ADP C10H12N5O10P2 [cytosol] + H+ [cytosol] + Phosphate [cytosol] + Spermidine [cytosol]
   Genes: (potA and potC and potB and potD) or (ydcT and ydcV and ydcS and ydcU)

65. Sulfoacetate transport via ABC system (periplasm)
   ATP C10H12N5O13P3 [cytosol] + H2O [cytosol] + Sulfoacetate [periplasm] → ADP C10H12N5O10P2 [cytosol] + H+ [cytosol] + Phosphate [cytosol] + Sulfoacetate [cytosol]
   Genes: ssuA and ssuC and ssuB

66. Taurine transport via ABC system (periplasm), EC 3.6.3.36
   ATP C10H12N5O13P3 [cytosol] + H2O [cytosol] + Taurine C2H7NO3S [periplasm] → ADP C10H12N5O10P2 [cytosol] + H+ [cytosol] + Phosphate [cytosol] + Taurine C2H7NO3S [cytosol]
   Genes: tauB and tauA and tauC

67. Thiol:disulfide reductase (DsbG)
   Fused thiol:disulfide interchange protein (reduced) [cytosol] + Periplasmic disulfide isomerase/thiol-disulphide oxidase (oxidized) [periplasm] → Fused thiol:disulfide interchange protein (oxidized) [cytosol] + Periplasmic disulfide isomerase/thiol-disulphide oxidase (reduced) [periplasm]
   Genes: dsbD and dsbG

68. Thymidine transport in via proton symport (periplasm)
   H+ [periplasm] + Thymidine C10H14N2O5 [periplasm] → H+ [cytosol] + Thymidine C10H14N2O5 [cytosol]
   Genes: nupC or nupG

69. Thiamine transport via ABC system (periplasm)
   ATP C10H12N5O13P3 [cytosol] + H2O [cytosol] + Thiamin [periplasm] → ADP C10H12N5O10P2 [cytosol] + H+ [cytosol] + Phosphate [cytosol] + Thiamin [cytosol]
   Genes: tbpA and yabJ and thiP

70. L-tryptophan reversible transport via proton symport (periplasm)
   H+ [periplasm] + L-Tryptophan [periplasm] ⇌ H+ [cytosol] + L-Tryptophan [cytosol]
   Genes: mtr or aroP

71. L-tyrosine reversible transport via proton symport (periplasm)
   H+ [periplasm] + L-Tyrosine [periplasm] ⇌ H+ [cytosol] + L-Tyrosine [cytosol]
   Genes: KPN_00537 or aroP or tyrP

72. Uracil transport in via proton symport (periplasm)
   H+ [periplasm] + Uracil [periplasm] → H+ [cytosol] + Uracil [cytosol]
   Genes: uraA

73. Uracil transport in via proton symport (periplasm)
   H+ [periplasm] + Uracil [periplasm] ⇌ H+ [cytosol] + Uracil [cytosol]
   Genes: ycdG

74. Urea transport via facilitate diffusion (periplasm)
   Urea CH4N2O [periplasm] ⇌ Urea CH4N2O [cytosol]
   Genes: glpF or glpF

75. Uridine transport in via proton symport (periplasm)
   H+ [periplasm] + Uridine [periplasm] → H+ [cytosol] + Uridine [cytosol]
   Genes: nupG or nupC

76. L-valine reversible transport via proton symport (periplasm)
   H+ [periplasm] + L-Valine [periplasm] ⇌ H+ [cytosol] + L-Valine [cytosol]
   Genes: brnQ

77. Xanthine transport in via proton symport (periplasm)
   H+ [periplasm] + Xanthine [periplasm] → H+ [cytosol] + Xanthine [cytosol]
   Genes: yicE

78. D-xylose transport via ABC system (periplasm)
   ATP C10H12N5O13P3 [cytosol] + H2O [cytosol] + D-Xylose [periplasm] → ADP C10H12N5O10P2 [cytosol] + H+ [cytosol] + Phosphate [cytosol] + D-Xylose [cytosol]
   Genes: xylH and xylG and xylF

79. D-xylose transport in via proton symport (periplasm)
   H+ [periplasm] + D-Xylose [periplasm] → H+ [cytosol] + D-Xylose [cytosol]
   Genes: KPN_02872

80. Melibiose transport in via symport (periplasm)
   H+ [periplasm] + Melibiose C12H22O11 [periplasm] → H+ [cytosol] + Melibiose C12H22O11 [cytosol]
   Genes: melB

81. Melibiose transport in via antiport (periplasm)
   H+ [periplasm] + Melibiose C12H22O11 [cytosol] → H+ [cytosol] + Melibiose C12H22O11 [periplasm]
   Genes: sotB

82. Succinate transport via proton symport (2 H) (periplasm)
   2 H+ [periplasm] + Succinate [periplasm] → 2 H+ [cytosol] + Succinate [cytosol]
   Genes: dctA

83. Succinate:fumarate antiporter (periplasm)
   Fumarate [periplasm] + Succinate [cytosol] ⇌ Fumarate [cytosol] + Succinate [periplasm]
   Genes: dcuA or dcuC or dcuB

84. Succintate transport via proton symport (3 H) (periplasm)
   3 H+ [periplasm] + Succinate [periplasm] → 3 H+ [cytosol] + Succinate [cytosol]
   Genes: dcuA or dcuB

85. Tartrate/succinate antiporter (periplasm)
   Succinate [cytosol] + L-tartrate [periplasm] ⇌ Succinate [periplasm] + L-tartrate [cytosol]
   Genes: KPN_01547

86. L-threonine efflux transport via proton antiport (periplasm)
   H+ [periplasm] + L-Threonine [cytosol] → H+ [cytosol] + L-Threonine [periplasm]
   Genes: ybiF or rhtC

87. L-threonine reversible transport via proton symport (periplasm)
   H+ [periplasm] + L-Threonine [periplasm] ⇌ H+ [cytosol] + L-Threonine [cytosol]
   Genes: tdcC

88. L-threonine  via sodium symport (periplasm)
   Sodium [periplasm] + L-Threonine [periplasm] → Sodium [cytosol] + L-Threonine [cytosol]
   Genes: ygjU

Genes: yicE, KPN_00633, melB, sotB, mmuP, ptsI, mtlA, ptsH, mntH, ssuA, ssuC, ssuB, KPN_SPONT, pnuC, argT, hisQ, hisM, hisP, dctA, msbA, ccmB, ccmA, ccmC, KPN_00537, aroP, panF, putP, hcaT, dppD, dppF, dppA, dppB, dppC, proW, proV, proX, proP, potH, potG, potI, potF, ydcT, ydcV, ydcS, ydcU, potA, potC, potB, potD, KPN_01022, rbsD, rbsB, rbsA, rbsC, yjfF, ytfQ, ytfT, ytfR, rhaT, srlA, srlE, srlB, sdaC, tdcC, ygjU, shiA, dcuA, dcuB, dcuC, KPN_01547, tauB, tauA, tauC, dsbD, dsbG, nupC, nupG, tbpA, yabJ, thiP, ybiF, rhtC, mtr, tyrP, uraA, ycdG, glpF, brnQ, xylH, xylG, xylF, KPN_02872

Subsystem: Transport, Inner Membrane